Porphyrin and chlorophyll metabolism in Hafnia paralvei (metagenomic species pangenome msp_1331)
Subsystem of Gut microbiome atlas model msp_1331, a genome-scale metabolic model of Hafnia paralvei (metagenomic species pangenome msp_1331). It holds 41 reactions.
The model file names no subsystems; reactions are grouped by the subsystem or pathway that their identifiers have in BiGG, VMH, KEGG or MetaCyc, so a group may be only a fragment of its pathway.

1. 5-Aminolevulinate hydro-lyase(adding 5-aminolevulinate and (rxn00029), EC 4.2.1.24
   2 5-Aminolevulinate -> 2 H2O + H+ + Porphobilinogen  (cytosol)

2. Porphobilinogen ammonia-lyase (polymerizing) (rxn00060), EC 2.5.1.61, 4.3.1.8
   H2O + 4 Porphobilinogen -> 4 NH3 + Hydroxymethylbilane  (cytosol)

3. Hydroxymethylbilane hydro-lyase(cyclizing) (rxn02264), EC 4.2.1.75
   Hydroxymethylbilane <-> H2O + UroporphyrinogenIII  (cytosol)

4. S-Adenosyl-L-methionine:uroporphyrin-III C-methyltransferase (rxn02287), EC 2.1.1.107
   2 S-Adenosyl-L-methionine + UroporphyrinogenIII <-> 2 S-Adenosyl-homocysteine + 2 H+ + Precorrin 2  (cytosol)

5. S-Adenosyl-L-methionine:precorrin-4 C20-methyltransferase (rxn02775), EC 2.1.1.130
   S-Adenosyl-L-methionine + H+ + Precorrin 2 <-> S-Adenosyl-homocysteine + Precorrin 3A  (cytosol)

6. S-Adenosyl-L-methionine:1-precorrin-6Y C5,15-methyltransferase (rxn03491), EC 2.1.1.132
   2 S-Adenosyl-L-methionine + Precorrin 6B <-> CO2 + 2 S-Adenosyl-homocysteine + 2 H+ + Precorrin 8  (cytosol)

7. S-Adenosyl-L-methionine:precorrin-3B C17-methyltransferase (rxn03513), EC 2.1.1.131
   S-Adenosyl-L-methionine + Precorrin 3B <-> S-Adenosyl-homocysteine + 2 H+ + Precorrin 4  (cytosol)

8. S-adenosyl-L-methionine:precorrin-4 C11 methyltransferase (rxn03514), EC 2.1.1.133
   S-Adenosyl-L-methionine + Precorrin 4 <-> S-Adenosyl-homocysteine + H+ + Precorrin 5  (cytosol)

9. precorrin-3B C17-methyltransferase (rxn04047), EC 2.1.1.131
   S-Adenosyl-L-methionine + Cobalt-precorrin 3 <-> S-Adenosyl-homocysteine + H+ + Cobalt-precorrin 4  (cytosol)

10. cobalt-precorrin-4 methyltransferase (rxn04048), EC 2.1.1.133
   S-Adenosyl-L-methionine + Cobalt-precorrin 4 <-> S-Adenosyl-homocysteine + Cobalt-precorrin 5  (cytosol)

11. rxn07587, EC 2.1.1.195
   S-Adenosyl-homocysteine + H+ + Cobalt-precorrin 6 -> S-Adenosyl-L-methionine + Cobalt-precorrin 5B  (cytosol)

12. coproporphyrinogen-III:S-adenosyl-L-methionine (rxn04704), EC 1.3.99.22
   2 S-Adenosyl-L-methionine + CoproporphyrinogenIII <-> 2 CO2 + 2 L-Methionine + ProtoporphyrinogenIX + 2 5'-Deoxyadenosine  (cytosol)

13. Protoporphyrinogen-IX:oxygen oxidoreductase (rxn02304), EC 1.3.3.4
   3 O2 + 2 ProtoporphyrinogenIX -> 6 H2O + 2 Protoporphyrin  (cytosol)

14. Protoporphyrin ferro-lyase (rxn00224), EC 4.99.1.1
   Protoporphyrin + Fe2+ -> Heme + 2 H+  (cytosol)

15. Mg-protoporphyrin IX magnesium-lyase (rxn02733), EC 6.6.1.1
   H2O + ATP + Mg + Protoporphyrin <-> ADP + Phosphate + 3 H+ + Mg-protoporphyrin IX  (cytosol)

16. S-adenosyl-L-methionine:cobalt-factor-II C20-methyltransferase (rxn14270), EC 2.1.1.151
   S-Adenosyl-L-methionine + Cobalt-precorrin 2 <-> S-Adenosyl-homocysteine + Cobalt-factor III  (cytosol)

17. rxn07589, EC 2.1.1.196
   CO2 + S-Adenosyl-homocysteine + Cobalt-precorrin 8 -> S-Adenosyl-L-methionine + Cobalt-precorrin 7  (cytosol)

18. rxn07586, EC 3.7.1.12
   H+ + Acetaldehyde + Cobalt-precorrin 5B -> H2O + Cobalt-precorrin 5  (cytosol)

19. Uroporphyrinogen-III carboxy-lyase (rxn02288), EC 4.1.1.37
   4 H+ + UroporphyrinogenIII <-> 4 CO2 + CoproporphyrinogenIII  (cytosol)

20. Coproporphyrinogen:oxygen oxidoreductase(decarboxylating) (rxn02303), EC 1.3.3.3
   O2 + 2 H+ + CoproporphyrinogenIII -> 2 H2O + 2 CO2 + ProtoporphyrinogenIX  (cytosol)

21. (S)-4-Amino-5-oxopentanoate 4,5-aminomutase (rxn01629), EC 5.4.3.8
   5-Aminolevulinate <-> L-Glutamate1-semialdehyde  (cytosol)

22. L-glutamate-semialdehyde: NADP+ (rxn06591), EC 1.2.1.70
   NADPH + H+ + L-Glutamyl-tRNA-Glu <-> NADP + L-Glutamate1-semialdehyde + tRNA-Glu  (cytosol)

23. L-Glutamate:tRNA(Glu) ligase (AMP-forming) (rxn06937), EC 6.1.1.17, 6.1.1.24
   ATP + L-Glutamate + H+ + tRNA-Glu -> PPi + AMP + L-Glutamyl-tRNA-Glu  (cytosol)

24. Nicotinate-nucleotide:dimethylbenzimidazole (rxn02897), EC 2.4.2.21
   Nicotinate ribonucleotide + Dimethylbenzimidazole <-> H+ + Niacin + alpha-Ribazole 5'-phosphate  (cytosol)

25. alpha-ribazole 5-phosphate phosphatase (rxn03150), EC 3.1.3.73
   H2O + alpha-Ribazole 5'-phosphate -> Phosphate + H+ + alpha-Ribazole  (cytosol)

26. Adenosylcobalamin 5'-phosphate synthase (rxn03538), EC 2.7.8.26
   alpha-Ribazole + Adenosylcobinamide-GDP <-> GMP + Calomide  (cytosol)

27. cob(I)alamin adenosyltransferase (rxn08194), EC 2.5.1.17
   ATP + Cbl <-> Calomide + Triphosphate  (cytosol)

28. ATP:cob(I)yrinic acid-a,c-diamide Cobeta-adenosyltransferase (rxn03535), EC 2.5.1.17
   Triphosphate + Adenosyl cobyrinate diamide -> ATP + Cob(I)yrinate diamide  (cytosol)

29. ATP:cobinamide Cobeta-adenosyltransferase (rxn05029), EC 2.5.1.17
   Triphosphate + Adenosyl cobinamide -> ATP + Cobinamide  (cytosol)

30. Uroporphyrinogen I carboxy-lyase (rxn03384), EC 4.1.1.37
   4 H+ + UroporphyrinogenI <-> 4 CO2 + CoproporphyrinogenI  (cytosol)

31. adenosylcobyric acid synthase (glutamine-hydrolysing) (rxn03540), EC 6.3.5.10
   4 H2O + 4 ATP + 4 L-Glutamine + Adenosyl cobyrinate diamide <-> 4 ADP + 4 Phosphate + 4 L-Glutamate + 4 H+ + Adenosylcobyric acid  (cytosol)

32. rxn06887, EC 6.3.5.9
   2 H2O + 2 ATP + 2 L-Glutamine + Hydrogenobyrinate <-> 2 ADP + 2 Phosphate + 2 L-Glutamate + 2 H+ + Hydrogenobyrinate diamide  (cytosol)

33. rxn06979, EC 6.3.1.-
   2 H2O + 2 ATP + 2 L-Glutamine + Cobyrinate <-> 2 ADP + 2 Phosphate + 2 L-Glutamate + 2 H+ + Cob(II)yrinate diamide  (cytosol)

34. adenosylcobyric acid:(R)-1-aminopropan-2-yl phosphate ligase (rxn04384), EC 6.3.1.10
   ATP + (R)-1-Aminopropan-2-yl phosphate + Adenosylcobyric acid <-> ADP + Phosphate + 2 H+ + Adenosyl cobinamide phosphate  (cytosol)

35. Adenosyl cobinamide kinase (rxn03536), EC 2.7.1.156
   ADP + H+ + Adenosyl cobinamide phosphate -> ATP + Adenosyl cobinamide  (cytosol)

36. adenosylcobinamide amidohydrolase (rxn03541), EC 3.5.1.90
   H2O + Adenosyl cobinamide -> 1-Aminopropan-2-ol + Adenosylcobyric acid  (cytosol)

37. adenosylcobyric acid:(R)-1-aminopropan-2-ol ligase (ADP-forming) (rxn05054), EC 6.3.1.10
   ADP + Phosphate + H+ + Adenosyl cobinamide -> ATP + 1-Aminopropan-2-ol + Adenosylcobyric acid  (cytosol)

38. Adenosyl cobinamide phosphate guanyltransferase (rxn03537), EC 2.7.7.62
   GTP + H+ + Adenosyl cobinamide phosphate <-> PPi + Adenosylcobinamide-GDP  (cytosol)

39. rxn04413, EC 2.7.1.156
   GDP + H+ + Adenosyl cobinamide phosphate -> GTP + Adenosyl cobinamide  (cytosol)

40. sirohydrochlorin cobalt-lyase (rxn04045), EC 4.99.1.3
   Cobalt-precorrin 2 -> 2 H+ + Co2+ + Sirohydrochlorin  (cytosol)

41. L-threonine-O-3-phosphate carboxy-lyase (rxn04385), EC 4.1.1.81
   H+ + L-Threonine phosphate -> CO2 + (R)-1-Aminopropan-2-yl phosphate  (cytosol)